One subsystem of AGORA2 Salmonella enterica subsp enterica serovar Montevideo str 609460, a genome-scale metabolic model of Salmonella enterica subsp enterica serovar Montevideo str 609460, version 2.01: 6 reactions and 4 genes.

1. UDP-apiose:apigenin 7-O-beta-D-glucoside 2-O-beta-D-apiofuranosyltransferase
   Apigenin 7-O-beta-D-glucoside + UDP-apiose <=> Apigenin 7-O-[beta-D-apiosyl-(1->2)-beta-D-glucoside] + H+ + UDP  (cytosol)
   Genes: SEEM460_RS29955

2. arabinotriose arabinosidase, periplasmatic
   Arabinotriose + 2 H2O => 3 L-arabinose  (periplasm)

3. ATP:L-arabinose 1-phosphotransferase
   L-arabinose + ATP <=> ADP + beta-L-Arabinose 1-phosphate  (cytosol)
   Genes: WP_000143975.1 or SEEM460_RS44885

4. a-galactosidase (melibiose), EC 3.2.1.22
   H2O + Melibiose => D-Galactose + D-glucose  (cytosol)
   Genes: SEEM460_RS41290

5. a-galactosidase (stachyose), EC 3.2.1.22
   H2O + Stachyose <=> D-Galactose + Raffinose  (cytosol)
   Genes: SEEM460_RS41290

6. Raffinose galactohydrolase, EC 3.2.1.22
   H2O + Raffinose => D-Galactose + Sucrose  (cytosol)
   Genes: SEEM460_RS41290

Genes: SEEM460_RS29955, WP_000143975.1, SEEM460_RS44885, SEEM460_RS41290

Subsystem: Plant polysaccharide degradation